FNED7-bin-1_model_KBase_model (celawson87/reverseEcology): One carbon pool by folate
Organism: an organism or community that the file does not name
8 reactions and 5 genes.
The model file names no subsystems; reactions are grouped by the subsystem or pathway that their identifiers have in BiGG, VMH, KEGG or MetaCyc, so a group may be only a fragment of its pathway.

1. 5-methyltetrahydrofolate:NADP+ oxidoreductase, EC 1.5.1.20
   NADP + 5-Methyltetrahydrofolate <=> NADPH + H+ + 5-10-Methylenetetrahydrofolate  (cytosol_0)
   Genes: FNED7-bin-1.genome.CDS.1188

2. 5,10-methylenetetrahydrofolate:NADP+ oxidoreductase, EC 1.5.1.5
   NADP + 5-10-Methylenetetrahydrofolate <=> NADPH + 5-10-Methenyltetrahydrofolate  (cytosol_0)
   Genes: (FNED7-bin-1.genome.CDS.1651) and (FNED7-bin-1.genome.CDS.1651)

3. 5,10-Methenyltetrahydrofolate 5-hydrolase(decyclizing), EC 3.5.4.9
   H2O + 5-10-Methenyltetrahydrofolate <=> H+ + 10-Formyltetrahydrofolate  (cytosol_0)
   Genes: (FNED7-bin-1.genome.CDS.1651) and (FNED7-bin-1.genome.CDS.1651)

4. rxn03005, EC 2.1.2.2
   2 H+ + Tetrahydrofolate + N-Formyl-GAR <=> H2O + 5-10-Methenyltetrahydrofolate + GAR  (cytosol_0)
   Genes: FNED7-bin-1.genome.CDS.1653

5. S Aminomethyldihydrolipoylprotein 6S tetrahydrofolate aminomethyltransferase ammonia forming, EC 2.1.2.10
   H2O + 5-10-Methenyltetrahydrofolate <=> H+ + 5-Formyltetrahydrofolate  (cytosol_0)
   Genes: FNED7-bin-1.genome.CDS.1653

6. 5-Formyltetrahydrofolate:L-glutamate N-formiminotransferase, EC 2.1.2.5
   L-Glutamate + 5-Formyltetrahydrofolate <=> H+ + Tetrahydrofolate + N-Formyl-L-glutamate  (cytosol_0)
   Genes: FNED7-bin-1.genome.CDS.2825

7. 5-Formyltetrahydrofolate cyclo-ligase (ADP-forming), EC 6.3.3.2
   ATP + 5-Formyltetrahydrofolate => ADP + Phosphate + 5-10-Methenyltetrahydrofolate  (cytosol_0)
   Genes: FNED7-bin-1.genome.CDS.1635

8. 5-methyltetrahydrofolate:NAD+ oxidoreductase, EC 1.5.1.20
   NAD + 5-Methyltetrahydrofolate <=> NADH + H+ + 5-10-Methylenetetrahydrofolate  (cytosol_0)
   Genes: FNED7-bin-1.genome.CDS.1188

Genes: FNED7-bin-1.genome.CDS.1188, FNED7-bin-1.genome.CDS.1651, FNED7-bin-1.genome.CDS.2825, FNED7-bin-1.genome.CDS.1635, FNED7-bin-1.genome.CDS.1653